modelPP_Hemoglobin (edkerk/pcSecYeastSpecies): Reactions with no subsystem (part 35 of 115)
Organism: Komagataella phaffii GS115
18080 reactions and 849 genes.

7083. PAS_chr3_1199 Misfolding
   PAS_chr3_1199_folding => PAS_chr3_1199_misfolding  (mitochondrion)

7084. PAS_chr3_1199 Misfolding
   PAS_chr3_1199_misfolding => PAS_chr3_1199_subunit  (mitochondrion)

7085. PAS chr3 1201 ERAD misfold sec Kar2p complex
   14 ATP + 14 H2O + PAS_chr3_1201 => 14 ADP + 14 Phosphate + 14 H+ + PAS_chr3_1201_misf  (endoplasmic reticulum)

7086. PAS_chr3_1201_ERAD2B
   PAS_chr3_1201_misf => PAS_chr3_1201_misf_G1  (endoplasmic reticulum)

7087. PAS_chr3_1201_ER no real function3
   PAS_chr3_1201_misf_G1 => PAS_chr3_1201_misf_G2  (endoplasmic reticulum)

7088. PAS_chr3_1201_ER no real function4
   PAS_chr3_1201_misf_G2 => PAS_chr3_1201_misf_G3  (endoplasmic reticulum)

7089. PAS chr3 1201 GPImisfoldII
   PAS_chr3_1201_misf_G3 => PAS_chr3_1201_misf_G4  (endoplasmic reticulum)

7090. PAS_chr3_1201_Survaliancecplx formation of misfoled protein_Yos9p_Hrd3p_Hrd1p_Usa1p_Der1p
   PAS_chr3_1201_misf_G4 => PAS_chr3_1201_misf_G5  (endoplasmic reticulum)

7091. PAS_chr3_1201_cycle_accumulation
   PAS_chr3_1201_misf => PAS_chr3_1201_misf2  (endoplasmic reticulum)

7092. PAS chr3 1201 cycle accumulation sec acc kar2p complex
   140 ATP + 140 H2O + PAS_chr3_1201_misf2 => 140 ADP + 140 Phosphate + 140 H+ + PAS_chr3_1201_misfolding_acc  (endoplasmic reticulum)

7093. PAS chr3 1201 ERAD sec Dsk2p Rad23p Uba1p complex
   PAS_chr3_1201_misf_G6 => PAS_chr3_1201_misfolding  (cytoplasm)

7094. PAS_chr3_1201_degradation_misfolding_c
   PAS_chr3_1201_misfolding => PAS_chr3_1201_subunit  (cytoplasm)

7095. r_PAS_chr3_1201_subunit_degradation
   690 H2O + 690 ATP + PAS_chr3_1201_subunit => 690 H+ + 690 Phosphate + 15 L-Glutamine + 15 L-Glutamate + 690 ADP + 14 L-Methionine + 52 L-Serine + 31 L-Alanine + 13 L-Aspartate + 42 Glycine + 20 L-Asparagine + 12 L-Arginine + 6 L-Tryptophan + 34 L-Phenylalanine + 25 L-Lysine + 15 L-Tyrosine + 33 L-Threonine + 9 L-Cysteine + 68 L-Leucine + 2 L-Histidine + 49 L-Valine + 23 L-Proline + 54 L-Isoleucine  (cytoplasm)

7096. PAS_chr3_1201_COPII_TransM_ERGL1B_sec_Sec12p_Sar1p_Sec23p_Sec24p_Bet1p_Bos1p_complex Pre budding complex forming for soluble proteins
   H2O + GTP + PAS_chr3_1201 => Phosphate + H+ + GDP + PAS_chr3_1201_COP_coated  (endoplasmic reticulum)

7097. PAS_chr3_1201_COPII_TransM_ERGL1B_sec_Sec12p_Sar1p_Shl23p_Lst1p_Bet1p_Bos1p_complex Pre budding complex forming for soluble proteins
   H2O + GTP + PAS_chr3_1201 => Phosphate + H+ + GDP + PAS_chr3_1201_COP_coated  (endoplasmic reticulum)

7098. PAS_chr3_1201 Mature
   PAS_chr3_1201 => PAS_chr3_1201_mature  (Golgi)

7099. PAS chr3 1236 GPI G6 ERAD sec Dsk2p Rad23p Uba1p complex
   PAS_chr3_1236_GPI_G6_misf_G6 => PAS_chr3_1236_misfolding  (cytoplasm)

7100. PAS_chr3_1236_degradation_misfolding_c
   PAS_chr3_1236_misfolding => PAS_chr3_1236_subunit  (cytoplasm)

7101. r_PAS_chr3_1236_subunit_degradation
   228 H2O + 228 ATP + PAS_chr3_1236_subunit => 228 H+ + 228 Phosphate + 2 L-Glutamine + 5 L-Glutamate + 228 ADP + 4 L-Methionine + 16 L-Serine + 20 L-Alanine + 4 L-Aspartate + 22 Glycine + 9 L-Asparagine + L-Arginine + 3 L-Tryptophan + 12 L-Phenylalanine + 6 L-Lysine + 4 L-Tyrosine + 9 L-Threonine + 3 L-Cysteine + 18 L-Leucine + 16 L-Valine + 3 L-Proline + 20 L-Isoleucine  (cytoplasm)

7102. PAS_chr3_1236_GPI_G6 Mature
   PAS_chr3_1236_GPI_G6 => PAS_chr3_1236_GPI_G6_mature  (Golgi)

7103. PAS chr3 1250 ERAD misfold sec Kar2p complex
   9 ATP + 9 H2O + PAS_chr3_1250 => 9 ADP + 9 Phosphate + 9 H+ + PAS_chr3_1250_misf  (endoplasmic reticulum)

7104. PAS_chr3_1250_ERAD2B
   PAS_chr3_1250_misf => PAS_chr3_1250_misf_G1  (endoplasmic reticulum)

7105. PAS_chr3_1250_ER no real function3
   PAS_chr3_1250_misf_G1 => PAS_chr3_1250_misf_G2  (endoplasmic reticulum)

7106. PAS_chr3_1250_ER no real function4
   PAS_chr3_1250_misf_G2 => PAS_chr3_1250_misf_G3  (endoplasmic reticulum)

7107. PAS chr3 1250 GPImisfoldII
   PAS_chr3_1250_misf_G3 => PAS_chr3_1250_misf_G4  (endoplasmic reticulum)

7108. PAS chr3 1250 sec Ubc6p Ubc7p Hrd1p Hrd3p Der1p complex
   PAS_chr3_1250_misf_G4 => PAS_chr3_1250_misf_G5  (endoplasmic reticulum)

7109. PAS_chr3_1250_ERADM2_sec_Ubc6p_Ubc7p_Doa10p_complex
   PAS_chr3_1250_misf_G4 => PAS_chr3_1250_misf_G5  (endoplasmic reticulum)

7110. PAS_chr3_1250_cycle_accumulation
   PAS_chr3_1250_misf => PAS_chr3_1250_misf2  (endoplasmic reticulum)

7111. PAS chr3 1250 cycle accumulation sec acc kar2p complex
   90 ATP + 90 H2O + PAS_chr3_1250_misf2 => 90 ADP + 90 Phosphate + 90 H+ + PAS_chr3_1250_misfolding_acc  (endoplasmic reticulum)

7112. PAS chr3 1250 ERAD sec Dsk2p Rad23p Uba1p complex
   PAS_chr3_1250_misf_G6 => PAS_chr3_1250_misfolding  (cytoplasm)

7113. PAS_chr3_1250_degradation_misfolding_c
   PAS_chr3_1250_misfolding => PAS_chr3_1250_subunit  (cytoplasm)

7114. r_PAS_chr3_1250_subunit_degradation
   470 H2O + 470 ATP + PAS_chr3_1250_subunit => 470 H+ + 470 Phosphate + 16 L-Glutamine + 10 L-Glutamate + 470 ADP + 10 L-Methionine + 30 L-Serine + 23 L-Alanine + 10 L-Aspartate + 14 Glycine + 18 L-Asparagine + 9 L-Arginine + 7 L-Tryptophan + 44 L-Phenylalanine + 23 L-Lysine + 14 L-Tyrosine + 14 L-Threonine + 6 L-Cysteine + 40 L-Leucine + 8 L-Histidine + 22 L-Valine + 18 L-Proline + 27 L-Isoleucine  (cytoplasm)

7115. PAS_chr3_1250_COPII_TransM_ERGL1B_sec_Sec12p_Sar1p_Sec23p_Sec24p_Bet1p_Bos1p_complex Pre budding complex forming for soluble proteins
   H2O + GTP + PAS_chr3_1250 => Phosphate + H+ + GDP + PAS_chr3_1250_COP_coated  (endoplasmic reticulum)

7116. PAS_chr3_1250_COPII_TransM_ERGL1B_sec_Sec12p_Sar1p_Shl23p_Lst1p_Bet1p_Bos1p_complex Pre budding complex forming for soluble proteins
   H2O + GTP + PAS_chr3_1250 => Phosphate + H+ + GDP + PAS_chr3_1250_COP_coated  (endoplasmic reticulum)

7117. PAS_chr3_1250 Mature
   PAS_chr3_1250 => PAS_chr3_1250_mature  (Golgi)

7118. PAS_chr4_0005_degradation_misfolding_c
   PAS_chr4_0005_misfolding => PAS_chr4_0005_subunit  (cytoplasm)

7119. r_PAS_chr4_0005_subunit_degradation
   1032 H2O + 1032 ATP + PAS_chr4_0005_subunit => 1032 H+ + 1032 Phosphate + 27 L-Glutamine + 26 L-Glutamate + 1032 ADP + 14 L-Methionine + 49 L-Serine + 49 L-Alanine + 30 L-Aspartate + 51 Glycine + 42 L-Asparagine + 27 L-Arginine + 28 L-Tryptophan + 67 L-Phenylalanine + 31 L-Lysine + 40 L-Tyrosine + 57 L-Threonine + 7 L-Cysteine + 73 L-Leucine + 12 L-Histidine + 60 L-Valine + 41 L-Proline + 64 L-Isoleucine  (cytoplasm)

7120. PAS chr4 0005 M8 GLNG Golgi N linked glycosylation I sec Och1p complex
   2 GDP-D-mannose + PAS_chr4_0005_M8 => 2 GDP + PAS_chr4_0005_M8_GNG_G1  (Golgi)

7121. PAS chr4 0005 M8 GLNG Golgi N linked glycosylation II sec MPOLI complex
   3.6 GDP-D-mannose + PAS_chr4_0005_M8_GNG_G1 => 3.6 GDP + PAS_chr4_0005_M8_GNG_G2  (Golgi)

7122. PAS chr4 0005 M8 GLNG Golgi N linked glycosylation III sec MPoLII complex
   12 GDP-D-mannose + PAS_chr4_0005_M8_GNG_G2 => 12 GDP + PAS_chr4_0005_M8_GNG_G3  (Golgi)

7123. PAS chr4 0005 M8 GLNG Golgi N linked glycosylation II sec Mnn2pA complex
   0.4 GDP-D-mannose + PAS_chr4_0005_M8_GNG_G3 => 0.4 GDP + PAS_chr4_0005_M8_GNG_G4  (Golgi)

7124. PAS_chr4_0005_M8_GNG_G4 Mature
   PAS_chr4_0005_M8_GNG_G4 => PAS_chr4_0005_M8_GNG_G4_mature  (Golgi)

7125. PAS chr4 0005 M8 GLNG Golgi N linked glycosylation II sec Mnn2pB complex
   0.4 GDP-D-mannose + PAS_chr4_0005_M8_GNG_G3 => 0.4 GDP + PAS_chr4_0005_M8_GNG_G4  (Golgi)

7126. PAS chr4 0005 M8 GLNG Golgi N linked glycosylation II sec Mnn2pC complex
   0.4 GDP-D-mannose + PAS_chr4_0005_M8_GNG_G3 => 0.4 GDP + PAS_chr4_0005_M8_GNG_G4  (Golgi)

7127. PAS_chr4_0008_degradation_misfolding_c
   PAS_chr4_0008_misfolding => PAS_chr4_0008_subunit  (cytoplasm)

7128. r_PAS_chr4_0008_subunit_degradation
   657 H2O + 657 ATP + PAS_chr4_0008_subunit => 657 H+ + 657 Phosphate + 18 L-Glutamine + 28 L-Glutamate + 657 ADP + 11 L-Methionine + 37 L-Serine + 25 L-Alanine + 24 L-Aspartate + 31 Glycine + 23 L-Asparagine + 25 L-Arginine + 21 L-Tryptophan + 26 L-Phenylalanine + 20 L-Lysine + 12 L-Tyrosine + 32 L-Threonine + 9 L-Cysteine + 41 L-Leucine + 12 L-Histidine + 41 L-Valine + 18 L-Proline + 53 L-Isoleucine  (cytoplasm)

7129. PAS chr4 0008 M8 GLNG Golgi N linked glycosylation I sec Och1p complex
   GDP-D-mannose + PAS_chr4_0008_M8 => GDP + PAS_chr4_0008_M8_GNG_G1  (Golgi)

7130. PAS chr4 0008 M8 GLNG Golgi N linked glycosylation II sec MPOLI complex
   1.8 GDP-D-mannose + PAS_chr4_0008_M8_GNG_G1 => 1.8 GDP + PAS_chr4_0008_M8_GNG_G2  (Golgi)

7131. PAS chr4 0008 M8 GLNG Golgi N linked glycosylation III sec MPoLII complex
   6 GDP-D-mannose + PAS_chr4_0008_M8_GNG_G2 => 6 GDP + PAS_chr4_0008_M8_GNG_G3  (Golgi)

7132. PAS chr4 0008 M8 GLNG Golgi N linked glycosylation II sec Mnn2pA complex
   0.2 GDP-D-mannose + PAS_chr4_0008_M8_GNG_G3 => 0.2 GDP + PAS_chr4_0008_M8_GNG_G4  (Golgi)

7133. PAS_chr4_0008_M8_GNG_G4 Mature
   PAS_chr4_0008_M8_GNG_G4 => PAS_chr4_0008_M8_GNG_G4_mature  (Golgi)

7134. PAS chr4 0008 M8 GLNG Golgi N linked glycosylation II sec Mnn2pB complex
   0.2 GDP-D-mannose + PAS_chr4_0008_M8_GNG_G3 => 0.2 GDP + PAS_chr4_0008_M8_GNG_G4  (Golgi)

7135. PAS chr4 0008 M8 GLNG Golgi N linked glycosylation II sec Mnn2pC complex
   0.2 GDP-D-mannose + PAS_chr4_0008_M8_GNG_G3 => 0.2 GDP + PAS_chr4_0008_M8_GNG_G4  (Golgi)

7136. PAS_chr4_0011 folding into vm
   PAS_chr4_0011_peptide => PAS_chr4_0011_folding  (vacuolar membrane)

7137. PAS_chr4_0011 Misfolding
   PAS_chr4_0011_folding => PAS_chr4_0011_misfolding  (vacuolar membrane)

7138. PAS_chr4_0011 Misfolding
   PAS_chr4_0011_misfolding => PAS_chr4_0011_subunit  (vacuolar membrane)

7139. PAS_chr4_0018 folding into m
   PAS_chr4_0018_peptide => PAS_chr4_0018_folding  (mitochondrion)

7140. PAS_chr4_0018 Misfolding
   PAS_chr4_0018_folding => PAS_chr4_0018_misfolding  (mitochondrion)

7141. PAS_chr4_0018 Misfolding
   PAS_chr4_0018_misfolding => PAS_chr4_0018_subunit  (mitochondrion)

7142. PAS_chr4_0021_degradation_misfolding_c
   PAS_chr4_0021_misfolding => PAS_chr4_0021_subunit  (cytoplasm)

7143. r_PAS_chr4_0021_subunit_degradation
   672 H2O + 672 ATP + PAS_chr4_0021_subunit => 672 H+ + 672 Phosphate + 14 L-Glutamine + 39 L-Glutamate + 672 ADP + 9 L-Methionine + 49 L-Serine + 25 L-Alanine + 28 L-Aspartate + 45 Glycine + 20 L-Asparagine + 12 L-Arginine + 5 L-Tryptophan + 21 L-Phenylalanine + 36 L-Lysine + 17 L-Tyrosine + 35 L-Threonine + 11 L-Cysteine + 53 L-Leucine + 10 L-Histidine + 38 L-Valine + 31 L-Proline + 20 L-Isoleucine  (cytoplasm)

7144. PAS chr4 0021 M8 GLNG Golgi N linked glycosylation I sec Och1p complex
   GDP-D-mannose + PAS_chr4_0021_M8 => GDP + PAS_chr4_0021_M8_GNG_G1  (Golgi)

7145. PAS chr4 0021 M8 GLNG Golgi N linked glycosylation II sec MPOLI complex
   1.8 GDP-D-mannose + PAS_chr4_0021_M8_GNG_G1 => 1.8 GDP + PAS_chr4_0021_M8_GNG_G2  (Golgi)

7146. PAS chr4 0021 M8 GLNG Golgi N linked glycosylation III sec MPoLII complex
   6 GDP-D-mannose + PAS_chr4_0021_M8_GNG_G2 => 6 GDP + PAS_chr4_0021_M8_GNG_G3  (Golgi)

7147. PAS chr4 0021 M8 GLNG Golgi N linked glycosylation II sec Mnn2pA complex
   0.2 GDP-D-mannose + PAS_chr4_0021_M8_GNG_G3 => 0.2 GDP + PAS_chr4_0021_M8_GNG_G4  (Golgi)

7148. PAS_chr4_0021_M8_GNG_G4 Mature
   PAS_chr4_0021_M8_GNG_G4 => PAS_chr4_0021_M8_GNG_G4_mature  (Golgi)

7149. PAS chr4 0021 M8 GLNG Golgi N linked glycosylation II sec Mnn2pB complex
   0.2 GDP-D-mannose + PAS_chr4_0021_M8_GNG_G3 => 0.2 GDP + PAS_chr4_0021_M8_GNG_G4  (Golgi)

7150. PAS chr4 0021 M8 GLNG Golgi N linked glycosylation II sec Mnn2pC complex
   0.2 GDP-D-mannose + PAS_chr4_0021_M8_GNG_G3 => 0.2 GDP + PAS_chr4_0021_M8_GNG_G4  (Golgi)

7151. PAS_chr4_0052_degradation_misfolding_c
   PAS_chr4_0052_misfolding => PAS_chr4_0052_subunit  (cytoplasm)

7152. r_PAS_chr4_0052_subunit_degradation
   546 H2O + 546 ATP + PAS_chr4_0052_subunit => 546 H+ + 546 Phosphate + 14 L-Glutamine + 19 L-Glutamate + 546 ADP + 13 L-Methionine + 25 L-Serine + 23 L-Alanine + 15 L-Aspartate + 33 Glycine + 20 L-Asparagine + 16 L-Arginine + 16 L-Tryptophan + 31 L-Phenylalanine + 20 L-Lysine + 22 L-Tyrosine + 30 L-Threonine + 4 L-Cysteine + 34 L-Leucine + 17 L-Histidine + 28 L-Valine + 16 L-Proline + 25 L-Isoleucine  (cytoplasm)

7153. PAS chr4 0052 M8 GLNG Golgi N linked glycosylation I sec Och1p complex
   3 GDP-D-mannose + PAS_chr4_0052_M8 => 3 GDP + PAS_chr4_0052_M8_GNG_G1  (Golgi)

7154. PAS chr4 0052 M8 GLNG Golgi N linked glycosylation II sec MPOLI complex
   5.4 GDP-D-mannose + PAS_chr4_0052_M8_GNG_G1 => 5.4 GDP + PAS_chr4_0052_M8_GNG_G2  (Golgi)

7155. PAS chr4 0052 M8 GLNG Golgi N linked glycosylation III sec MPoLII complex
   18 GDP-D-mannose + PAS_chr4_0052_M8_GNG_G2 => 18 GDP + PAS_chr4_0052_M8_GNG_G3  (Golgi)

7156. PAS chr4 0052 M8 GLNG Golgi N linked glycosylation II sec Mnn2pA complex
   0.6 GDP-D-mannose + PAS_chr4_0052_M8_GNG_G3 => 0.6 GDP + PAS_chr4_0052_M8_GNG_G4  (Golgi)

7157. PAS_chr4_0052_M8_GNG_G4 Mature
   PAS_chr4_0052_M8_GNG_G4 => PAS_chr4_0052_M8_GNG_G4_mature  (Golgi)

7158. PAS chr4 0052 M8 GLNG Golgi N linked glycosylation II sec Mnn2pB complex
   0.6 GDP-D-mannose + PAS_chr4_0052_M8_GNG_G3 => 0.6 GDP + PAS_chr4_0052_M8_GNG_G4  (Golgi)

7159. PAS chr4 0052 M8 GLNG Golgi N linked glycosylation II sec Mnn2pC complex
   0.6 GDP-D-mannose + PAS_chr4_0052_M8_GNG_G3 => 0.6 GDP + PAS_chr4_0052_M8_GNG_G4  (Golgi)

7160. PAS chr4 0055 ERAD misfold sec Kar2p complex
   14 ATP + 14 H2O + PAS_chr4_0055 => 14 ADP + 14 Phosphate + 14 H+ + PAS_chr4_0055_misf  (endoplasmic reticulum)

7161. PAS_chr4_0055_ERAD2B
   PAS_chr4_0055_misf => PAS_chr4_0055_misf_G1  (endoplasmic reticulum)

7162. PAS_chr4_0055_ER no real function3
   PAS_chr4_0055_misf_G1 => PAS_chr4_0055_misf_G2  (endoplasmic reticulum)

7163. PAS_chr4_0055_ER no real function4
   PAS_chr4_0055_misf_G2 => PAS_chr4_0055_misf_G3  (endoplasmic reticulum)

7164. PAS chr4 0055 GPImisfoldII
   PAS_chr4_0055_misf_G3 => PAS_chr4_0055_misf_G4  (endoplasmic reticulum)

7165. PAS_chr4_0055_Survaliancecplx formation of misfoled protein_Yos9p_Hrd3p_Hrd1p_Usa1p_Der1p
   PAS_chr4_0055_misf_G4 => PAS_chr4_0055_misf_G5  (endoplasmic reticulum)

7166. PAS_chr4_0055_cycle_accumulation
   PAS_chr4_0055_misf => PAS_chr4_0055_misf2  (endoplasmic reticulum)

7167. PAS chr4 0055 cycle accumulation sec acc kar2p complex
   140 ATP + 140 H2O + PAS_chr4_0055_misf2 => 140 ADP + 140 Phosphate + 140 H+ + PAS_chr4_0055_misfolding_acc  (endoplasmic reticulum)

7168. PAS chr4 0055 ERAD sec Dsk2p Rad23p Uba1p complex
   PAS_chr4_0055_misf_G6 => PAS_chr4_0055_misfolding  (cytoplasm)

7169. PAS_chr4_0055_degradation_misfolding_c
   PAS_chr4_0055_misfolding => PAS_chr4_0055_subunit  (cytoplasm)

7170. r_PAS_chr4_0055_subunit_degradation
   700 H2O + 700 ATP + PAS_chr4_0055_subunit => 700 H+ + 700 Phosphate + 19 L-Glutamine + 23 L-Glutamate + 700 ADP + 13 L-Methionine + 51 L-Serine + 28 L-Alanine + 30 L-Aspartate + 31 Glycine + 31 L-Asparagine + 13 L-Arginine + 3 L-Tryptophan + 34 L-Phenylalanine + 55 L-Lysine + 14 L-Tyrosine + 24 L-Threonine + 4 L-Cysteine + 58 L-Leucine + 16 L-Histidine + 30 L-Valine + 25 L-Proline + 38 L-Isoleucine  (cytoplasm)

7171. PAS_chr4_0055_COPII_TransM_ERGL1B_sec_Sec12p_Sar1p_Sec23p_Sec24p_Bet1p_Bos1p_complex Pre budding complex forming for soluble proteins
   H2O + GTP + PAS_chr4_0055 => Phosphate + H+ + GDP + PAS_chr4_0055_COP_coated  (endoplasmic reticulum)

7172. PAS_chr4_0055_COPII_TransM_ERGL1B_sec_Sec12p_Sar1p_Shl23p_Lst1p_Bet1p_Bos1p_complex Pre budding complex forming for soluble proteins
   H2O + GTP + PAS_chr4_0055 => Phosphate + H+ + GDP + PAS_chr4_0055_COP_coated  (endoplasmic reticulum)

7173. PAS_chr4_0055 Mature
   PAS_chr4_0055 => PAS_chr4_0055_mature  (Golgi)

7174. PAS_chr4_0063_degradation_misfolding_c
   PAS_chr4_0063_misfolding => PAS_chr4_0063_subunit  (cytoplasm)

7175. r_PAS_chr4_0063_subunit_degradation
   596 H2O + 596 ATP + PAS_chr4_0063_subunit => 596 H+ + 596 Phosphate + 15 L-Glutamine + 13 L-Glutamate + 596 ADP + 16 L-Methionine + 20 L-Serine + 33 L-Alanine + 20 L-Aspartate + 30 Glycine + 14 L-Asparagine + 12 L-Arginine + 16 L-Tryptophan + 38 L-Phenylalanine + 24 L-Lysine + 37 L-Tyrosine + 27 L-Threonine + 10 L-Cysteine + 53 L-Leucine + 13 L-Histidine + 20 L-Valine + 23 L-Proline + 26 L-Isoleucine  (cytoplasm)

7176. PAS chr4 0063 M8 GLNG Golgi N linked glycosylation I sec Och1p complex
   GDP-D-mannose + PAS_chr4_0063_M8 => GDP + PAS_chr4_0063_M8_GNG_G1  (Golgi)

7177. PAS chr4 0063 M8 GLNG Golgi N linked glycosylation II sec MPOLI complex
   1.8 GDP-D-mannose + PAS_chr4_0063_M8_GNG_G1 => 1.8 GDP + PAS_chr4_0063_M8_GNG_G2  (Golgi)

7178. PAS chr4 0063 M8 GLNG Golgi N linked glycosylation III sec MPoLII complex
   6 GDP-D-mannose + PAS_chr4_0063_M8_GNG_G2 => 6 GDP + PAS_chr4_0063_M8_GNG_G3  (Golgi)

7179. PAS chr4 0063 M8 GLNG Golgi N linked glycosylation II sec Mnn2pA complex
   0.2 GDP-D-mannose + PAS_chr4_0063_M8_GNG_G3 => 0.2 GDP + PAS_chr4_0063_M8_GNG_G4  (Golgi)

7180. PAS_chr4_0063_M8_GNG_G4 Mature
   PAS_chr4_0063_M8_GNG_G4 => PAS_chr4_0063_M8_GNG_G4_mature  (Golgi)

7181. PAS chr4 0063 M8 GLNG Golgi N linked glycosylation II sec Mnn2pB complex
   0.2 GDP-D-mannose + PAS_chr4_0063_M8_GNG_G3 => 0.2 GDP + PAS_chr4_0063_M8_GNG_G4  (Golgi)

7182. PAS chr4 0063 M8 GLNG Golgi N linked glycosylation II sec Mnn2pC complex
   0.2 GDP-D-mannose + PAS_chr4_0063_M8_GNG_G3 => 0.2 GDP + PAS_chr4_0063_M8_GNG_G4  (Golgi)

7183. PAS_chr4_0101 folding into m
   PAS_chr4_0101_peptide => PAS_chr4_0101_folding  (mitochondrion)

7184. PAS_chr4_0101 Misfolding
   PAS_chr4_0101_folding => PAS_chr4_0101_misfolding  (mitochondrion)

7185. PAS_chr4_0101 Misfolding
   PAS_chr4_0101_misfolding => PAS_chr4_0101_subunit  (mitochondrion)

7186. PAS_chr4_0111_degradation_misfolding_c
   PAS_chr4_0111_misfolding => PAS_chr4_0111_subunit  (cytoplasm)

7187. r_PAS_chr4_0111_subunit_degradation
   677 H2O + 677 ATP + PAS_chr4_0111_subunit => 677 H+ + 677 Phosphate + 12 L-Glutamine + 15 L-Glutamate + 677 ADP + 8 L-Methionine + 50 L-Serine + 36 L-Alanine + 12 L-Aspartate + 36 Glycine + 19 L-Asparagine + 22 L-Arginine + 6 L-Tryptophan + 42 L-Phenylalanine + 16 L-Lysine + 29 L-Tyrosine + 25 L-Threonine + 8 L-Cysteine + 67 L-Leucine + 9 L-Histidine + 41 L-Valine + 21 L-Proline + 48 L-Isoleucine  (cytoplasm)

7188. PAS chr4 0111 M8 GLNG Golgi N linked glycosylation I sec Och1p complex
   2 GDP-D-mannose + PAS_chr4_0111_M8 => 2 GDP + PAS_chr4_0111_M8_GNG_G1  (Golgi)

7189. PAS chr4 0111 M8 GLNG Golgi N linked glycosylation II sec MPOLI complex
   3.6 GDP-D-mannose + PAS_chr4_0111_M8_GNG_G1 => 3.6 GDP + PAS_chr4_0111_M8_GNG_G2  (Golgi)

7190. PAS chr4 0111 M8 GLNG Golgi N linked glycosylation III sec MPoLII complex
   12 GDP-D-mannose + PAS_chr4_0111_M8_GNG_G2 => 12 GDP + PAS_chr4_0111_M8_GNG_G3  (Golgi)

7191. PAS chr4 0111 M8 GLNG Golgi N linked glycosylation II sec Mnn2pA complex
   0.4 GDP-D-mannose + PAS_chr4_0111_M8_GNG_G3 => 0.4 GDP + PAS_chr4_0111_M8_GNG_G4  (Golgi)

7192. PAS_chr4_0111_M8_GNG_G4 Mature
   PAS_chr4_0111_M8_GNG_G4 => PAS_chr4_0111_M8_GNG_G4_mature  (Golgi)

7193. PAS chr4 0111 M8 GLNG Golgi N linked glycosylation II sec Mnn2pB complex
   0.4 GDP-D-mannose + PAS_chr4_0111_M8_GNG_G3 => 0.4 GDP + PAS_chr4_0111_M8_GNG_G4  (Golgi)

7194. PAS chr4 0111 M8 GLNG Golgi N linked glycosylation II sec Mnn2pC complex
   0.4 GDP-D-mannose + PAS_chr4_0111_M8_GNG_G3 => 0.4 GDP + PAS_chr4_0111_M8_GNG_G4  (Golgi)

7195. PAS_chr4_0120 folding into m
   PAS_chr4_0120_peptide => PAS_chr4_0120_folding  (mitochondrion)

7196. PAS_chr4_0120 Misfolding
   PAS_chr4_0120_folding => PAS_chr4_0120_misfolding  (mitochondrion)

7197. PAS_chr4_0120 Misfolding
   PAS_chr4_0120_misfolding => PAS_chr4_0120_subunit  (mitochondrion)

7198. PAS_chr4_0122 folding into m
   PAS_chr4_0122_peptide => PAS_chr4_0122_folding  (mitochondrion)

7199. PAS_chr4_0122 Misfolding
   PAS_chr4_0122_folding => PAS_chr4_0122_misfolding  (mitochondrion)

7200. PAS_chr4_0122 Misfolding
   PAS_chr4_0122_misfolding => PAS_chr4_0122_subunit  (mitochondrion)

7201. PAS_chr4_0138 folding into m
   PAS_chr4_0138_peptide => PAS_chr4_0138_folding  (mitochondrion)

7202. PAS_chr4_0138 Misfolding
   PAS_chr4_0138_folding => PAS_chr4_0138_misfolding  (mitochondrion)

7203. PAS_chr4_0138 Misfolding
   PAS_chr4_0138_misfolding => PAS_chr4_0138_subunit  (mitochondrion)

7204. PAS_chr4_0142 folding into m
   PAS_chr4_0142_peptide => PAS_chr4_0142_folding  (mitochondrion)

7205. PAS_chr4_0142 Misfolding
   PAS_chr4_0142_folding => PAS_chr4_0142_misfolding  (mitochondrion)

7206. PAS_chr4_0142 Misfolding
   PAS_chr4_0142_misfolding => PAS_chr4_0142_subunit  (mitochondrion)

7207. PAS_chr4_0149_degradation_misfolding_c
   PAS_chr4_0149_misfolding => PAS_chr4_0149_subunit  (cytoplasm)

7208. r_PAS_chr4_0149_subunit_degradation
   332 H2O + 332 ATP + PAS_chr4_0149_subunit => 332 H+ + 332 Phosphate + 9 L-Glutamine + 15 L-Glutamate + 332 ADP + 7 L-Methionine + 13 L-Serine + 13 L-Alanine + 12 L-Aspartate + 19 Glycine + 16 L-Asparagine + 11 L-Arginine + L-Tryptophan + 11 L-Phenylalanine + 19 L-Lysine + 8 L-Tyrosine + 18 L-Threonine + 2 L-Cysteine + 26 L-Leucine + 2 L-Histidine + 17 L-Valine + 18 L-Proline + 20 L-Isoleucine  (cytoplasm)

7209. PAS chr4 0149 M8 GLNG Golgi N linked glycosylation I sec Och1p complex
   2 GDP-D-mannose + PAS_chr4_0149_M8 => 2 GDP + PAS_chr4_0149_M8_GNG_G1  (Golgi)

7210. PAS chr4 0149 M8 GLNG Golgi N linked glycosylation II sec MPOLI complex
   3.6 GDP-D-mannose + PAS_chr4_0149_M8_GNG_G1 => 3.6 GDP + PAS_chr4_0149_M8_GNG_G2  (Golgi)

7211. PAS chr4 0149 M8 GLNG Golgi N linked glycosylation III sec MPoLII complex
   12 GDP-D-mannose + PAS_chr4_0149_M8_GNG_G2 => 12 GDP + PAS_chr4_0149_M8_GNG_G3  (Golgi)

7212. PAS chr4 0149 M8 GLNG Golgi N linked glycosylation II sec Mnn2pA complex
   0.4 GDP-D-mannose + PAS_chr4_0149_M8_GNG_G3 => 0.4 GDP + PAS_chr4_0149_M8_GNG_G4  (Golgi)

7213. PAS_chr4_0149_M8_GNG_G4 Mature
   PAS_chr4_0149_M8_GNG_G4 => PAS_chr4_0149_M8_GNG_G4_mature  (Golgi)

7214. PAS chr4 0149 M8 GLNG Golgi N linked glycosylation II sec Mnn2pB complex
   0.4 GDP-D-mannose + PAS_chr4_0149_M8_GNG_G3 => 0.4 GDP + PAS_chr4_0149_M8_GNG_G4  (Golgi)

7215. PAS chr4 0149 M8 GLNG Golgi N linked glycosylation II sec Mnn2pC complex
   0.4 GDP-D-mannose + PAS_chr4_0149_M8_GNG_G3 => 0.4 GDP + PAS_chr4_0149_M8_GNG_G4  (Golgi)

7216. PAS_chr4_0152 folding into p
   PAS_chr4_0152_peptide => PAS_chr4_0152_folding  (peroxisome)

7217. PAS_chr4_0152 Misfolding
   PAS_chr4_0152_folding => PAS_chr4_0152_misfolding  (peroxisome)

7218. PAS_chr4_0152 Misfolding
   PAS_chr4_0152_misfolding => PAS_chr4_0152_subunit  (peroxisome)

7219. PAS_chr4_0153_degradation_misfolding_c
   PAS_chr4_0153_misfolding => PAS_chr4_0153_subunit  (cytoplasm)

7220. r_PAS_chr4_0153_subunit_degradation
   796 H2O + 796 ATP + PAS_chr4_0153_subunit => 796 H+ + 796 Phosphate + 22 L-Glutamine + 38 L-Glutamate + 796 ADP + 7 L-Methionine + 62 L-Serine + 32 L-Alanine + 45 L-Aspartate + 52 Glycine + 44 L-Asparagine + 21 L-Arginine + 15 L-Tryptophan + 38 L-Phenylalanine + 9 L-Lysine + 20 L-Tyrosine + 50 L-Threonine + 8 L-Cysteine + 52 L-Leucine + 6 L-Histidine + 31 L-Valine + 28 L-Proline + 34 L-Isoleucine  (cytoplasm)

7221. PAS chr4 0153 GPI G6 M8 GLNG Golgi N linked glycosylation I sec Och1p complex
   5 GDP-D-mannose + PAS_chr4_0153_GPI_G6_M8 => 5 GDP + PAS_chr4_0153_GPI_G6_M8_GNG_G1  (Golgi)

7222. PAS chr4 0153 GPI G6 M8 GLNG Golgi N linked glycosylation II sec MPOLI complex
   9 GDP-D-mannose + PAS_chr4_0153_GPI_G6_M8_GNG_G1 => 9 GDP + PAS_chr4_0153_GPI_G6_M8_GNG_G2  (Golgi)

7223. PAS chr4 0153 GPI G6 M8 GLNG Golgi N linked glycosylation III sec MPoLII complex
   30 GDP-D-mannose + PAS_chr4_0153_GPI_G6_M8_GNG_G2 => 30 GDP + PAS_chr4_0153_GPI_G6_M8_GNG_G3  (Golgi)

7224. PAS chr4 0153 GPI G6 M8 GLNG Golgi N linked glycosylation II sec Mnn2pA complex
   GDP-D-mannose + PAS_chr4_0153_GPI_G6_M8_GNG_G3 => GDP + PAS_chr4_0153_GPI_G6_M8_GNG_G4  (Golgi)

7225. PAS_chr4_0153_GPI_G6_M8_GNG_G4 Mature
   PAS_chr4_0153_GPI_G6_M8_GNG_G4 => PAS_chr4_0153_GPI_G6_M8_GNG_G4_mature  (Golgi)

7226. PAS chr4 0153 GPI G6 M8 GLNG Golgi N linked glycosylation II sec Mnn2pB complex
   GDP-D-mannose + PAS_chr4_0153_GPI_G6_M8_GNG_G3 => GDP + PAS_chr4_0153_GPI_G6_M8_GNG_G4  (Golgi)

7227. PAS chr4 0153 GPI G6 M8 GLNG Golgi N linked glycosylation II sec Mnn2pC complex
   GDP-D-mannose + PAS_chr4_0153_GPI_G6_M8_GNG_G3 => GDP + PAS_chr4_0153_GPI_G6_M8_GNG_G4  (Golgi)

7228. PAS_chr4_0178 folding into n
   PAS_chr4_0178_peptide => PAS_chr4_0178_folding  (nucleus)

7229. PAS_chr4_0178 Misfolding
   PAS_chr4_0178_folding => PAS_chr4_0178_misfolding  (nucleus)

7230. PAS_chr4_0178 Misfolding
   PAS_chr4_0178_misfolding => PAS_chr4_0178_subunit  (nucleus)

7231. PAS_chr4_0198_degradation_misfolding_c
   PAS_chr4_0198_misfolding => PAS_chr4_0198_subunit  (cytoplasm)

7232. r_PAS_chr4_0198_subunit_degradation
   239 H2O + 239 ATP + PAS_chr4_0198_subunit => 239 H+ + 239 Phosphate + 5 L-Glutamine + 10 L-Glutamate + 239 ADP + 7 L-Methionine + 8 L-Serine + 16 L-Alanine + 10 L-Aspartate + 16 Glycine + 10 L-Asparagine + 3 L-Arginine + 5 L-Tryptophan + 10 L-Phenylalanine + 9 L-Lysine + 10 L-Tyrosine + 14 L-Threonine + 20 L-Leucine + 7 L-Histidine + 5 L-Valine + 8 L-Proline + 12 L-Isoleucine  (cytoplasm)

7233. PAS chr4 0198 M8 GLNG Golgi N linked glycosylation I sec Och1p complex
   GDP-D-mannose + PAS_chr4_0198_M8 => GDP + PAS_chr4_0198_M8_GNG_G1  (Golgi)

7234. PAS chr4 0198 M8 GLNG Golgi N linked glycosylation II sec MPOLI complex
   1.8 GDP-D-mannose + PAS_chr4_0198_M8_GNG_G1 => 1.8 GDP + PAS_chr4_0198_M8_GNG_G2  (Golgi)

7235. PAS chr4 0198 M8 GLNG Golgi N linked glycosylation III sec MPoLII complex
   6 GDP-D-mannose + PAS_chr4_0198_M8_GNG_G2 => 6 GDP + PAS_chr4_0198_M8_GNG_G3  (Golgi)

7236. PAS chr4 0198 M8 GLNG Golgi N linked glycosylation II sec Mnn2pA complex
   0.2 GDP-D-mannose + PAS_chr4_0198_M8_GNG_G3 => 0.2 GDP + PAS_chr4_0198_M8_GNG_G4  (Golgi)

7237. PAS_chr4_0198_M8_GNG_G4 Mature
   PAS_chr4_0198_M8_GNG_G4 => PAS_chr4_0198_M8_GNG_G4_mature  (Golgi)

7238. PAS chr4 0198 M8 GLNG Golgi N linked glycosylation II sec Mnn2pB complex
   0.2 GDP-D-mannose + PAS_chr4_0198_M8_GNG_G3 => 0.2 GDP + PAS_chr4_0198_M8_GNG_G4  (Golgi)

7239. PAS chr4 0198 M8 GLNG Golgi N linked glycosylation II sec Mnn2pC complex
   0.2 GDP-D-mannose + PAS_chr4_0198_M8_GNG_G3 => 0.2 GDP + PAS_chr4_0198_M8_GNG_G4  (Golgi)

7240. PAS_chr4_0210 folding into m
   PAS_chr4_0210_peptide => PAS_chr4_0210_folding  (mitochondrion)

7241. PAS_chr4_0210 Misfolding
   PAS_chr4_0210_folding => PAS_chr4_0210_misfolding  (mitochondrion)

7242. PAS_chr4_0210 Misfolding
   PAS_chr4_0210_misfolding => PAS_chr4_0210_subunit  (mitochondrion)

7243. PAS_chr4_0213 folding into m
   PAS_chr4_0213_peptide => PAS_chr4_0213_folding  (mitochondrion)

7244. PAS_chr4_0213 Misfolding
   PAS_chr4_0213_folding => PAS_chr4_0213_misfolding  (mitochondrion)

7245. PAS_chr4_0213 Misfolding
   PAS_chr4_0213_misfolding => PAS_chr4_0213_subunit  (mitochondrion)

7246. PAS_chr4_0219 folding into v
   PAS_chr4_0219_peptide => PAS_chr4_0219_folding  (vacuole)

7247. PAS_chr4_0219 Misfolding
   PAS_chr4_0219_folding => PAS_chr4_0219_misfolding  (vacuole)

7248. PAS_chr4_0219 Misfolding
   PAS_chr4_0219_misfolding => PAS_chr4_0219_subunit  (vacuole)

7249. PAS_chr4_0228 folding into m
   PAS_chr4_0228_peptide => PAS_chr4_0228_folding  (mitochondrion)

7250. PAS_chr4_0228 Misfolding
   PAS_chr4_0228_folding => PAS_chr4_0228_misfolding  (mitochondrion)

7251. PAS_chr4_0228 Misfolding
   PAS_chr4_0228_misfolding => PAS_chr4_0228_subunit  (mitochondrion)

7252. PAS_chr4_0229 folding into n
   PAS_chr4_0229_peptide => PAS_chr4_0229_folding  (nucleus)

7253. PAS_chr4_0229 Misfolding
   PAS_chr4_0229_folding => PAS_chr4_0229_misfolding  (nucleus)

7254. PAS_chr4_0229 Misfolding
   PAS_chr4_0229_misfolding => PAS_chr4_0229_subunit  (nucleus)

7255. PAS_chr4_0239 folding into n
   PAS_chr4_0239_peptide => PAS_chr4_0239_folding  (nucleus)

7256. PAS_chr4_0239 Misfolding
   PAS_chr4_0239_folding => PAS_chr4_0239_misfolding  (nucleus)

7257. PAS_chr4_0239 Misfolding
   PAS_chr4_0239_misfolding => PAS_chr4_0239_subunit  (nucleus)

7258. PAS_chr4_0245 folding into m
   PAS_chr4_0245_peptide => PAS_chr4_0245_folding  (mitochondrion)

7259. PAS_chr4_0245 Misfolding
   PAS_chr4_0245_folding => PAS_chr4_0245_misfolding  (mitochondrion)

7260. PAS_chr4_0245 Misfolding
   PAS_chr4_0245_misfolding => PAS_chr4_0245_subunit  (mitochondrion)

7261. PAS_chr4_0248 folding into m
   PAS_chr4_0248_peptide => PAS_chr4_0248_folding  (mitochondrion)

7262. PAS_chr4_0248 Misfolding
   PAS_chr4_0248_folding => PAS_chr4_0248_misfolding  (mitochondrion)

7263. PAS_chr4_0248 Misfolding
   PAS_chr4_0248_misfolding => PAS_chr4_0248_subunit  (mitochondrion)

7264. PAS_chr4_0254_degradation_misfolding_c
   PAS_chr4_0254_misfolding => PAS_chr4_0254_subunit  (cytoplasm)

7265. r_PAS_chr4_0254_subunit_degradation
   799 H2O + 799 ATP + PAS_chr4_0254_subunit => 799 H+ + 799 Phosphate + 24 L-Glutamine + 35 L-Glutamate + 799 ADP + 15 L-Methionine + 44 L-Serine + 45 L-Alanine + 34 L-Aspartate + 41 Glycine + 28 L-Asparagine + 21 L-Arginine + 10 L-Tryptophan + 28 L-Phenylalanine + 46 L-Lysine + 22 L-Tyrosine + 26 L-Threonine + 13 L-Cysteine + 54 L-Leucine + 11 L-Histidine + 45 L-Valine + 28 L-Proline + 46 L-Isoleucine  (cytoplasm)

7266. PAS chr4 0254 M8 GLNG Golgi N linked glycosylation I sec Och1p complex
   2 GDP-D-mannose + PAS_chr4_0254_M8 => 2 GDP + PAS_chr4_0254_M8_GNG_G1  (Golgi)

7267. PAS chr4 0254 M8 GLNG Golgi N linked glycosylation II sec MPOLI complex
   3.6 GDP-D-mannose + PAS_chr4_0254_M8_GNG_G1 => 3.6 GDP + PAS_chr4_0254_M8_GNG_G2  (Golgi)

7268. PAS chr4 0254 M8 GLNG Golgi N linked glycosylation III sec MPoLII complex
   12 GDP-D-mannose + PAS_chr4_0254_M8_GNG_G2 => 12 GDP + PAS_chr4_0254_M8_GNG_G3  (Golgi)

7269. PAS chr4 0254 M8 GLNG Golgi N linked glycosylation II sec Mnn2pA complex
   0.4 GDP-D-mannose + PAS_chr4_0254_M8_GNG_G3 => 0.4 GDP + PAS_chr4_0254_M8_GNG_G4  (Golgi)

7270. PAS_chr4_0254_M8_GNG_G4 Mature
   PAS_chr4_0254_M8_GNG_G4 => PAS_chr4_0254_M8_GNG_G4_mature  (Golgi)

7271. PAS chr4 0254 M8 GLNG Golgi N linked glycosylation II sec Mnn2pB complex
   0.4 GDP-D-mannose + PAS_chr4_0254_M8_GNG_G3 => 0.4 GDP + PAS_chr4_0254_M8_GNG_G4  (Golgi)

7272. PAS chr4 0254 M8 GLNG Golgi N linked glycosylation II sec Mnn2pC complex
   0.4 GDP-D-mannose + PAS_chr4_0254_M8_GNG_G3 => 0.4 GDP + PAS_chr4_0254_M8_GNG_G4  (Golgi)

7273. PAS chr4 0259 ERAD misfold sec Kar2p complex
   12 ATP + 12 H2O + PAS_chr4_0259 => 12 ADP + 12 Phosphate + 12 H+ + PAS_chr4_0259_misf  (endoplasmic reticulum)

7274. PAS_chr4_0259_ERAD2B
   PAS_chr4_0259_misf => PAS_chr4_0259_misf_G1  (endoplasmic reticulum)

7275. PAS_chr4_0259_ER no real function3
   PAS_chr4_0259_misf_G1 => PAS_chr4_0259_misf_G2  (endoplasmic reticulum)

7276. PAS_chr4_0259_ER no real function4
   PAS_chr4_0259_misf_G2 => PAS_chr4_0259_misf_G3  (endoplasmic reticulum)

7277. PAS chr4 0259 GPImisfoldII
   PAS_chr4_0259_misf_G3 => PAS_chr4_0259_misf_G4  (endoplasmic reticulum)

7278. PAS chr4 0259 sec Ubc6p Ubc7p Hrd1p Hrd3p Der1p complex
   PAS_chr4_0259_misf_G4 => PAS_chr4_0259_misf_G5  (endoplasmic reticulum)

7279. PAS_chr4_0259_ERADM2_sec_Ubc6p_Ubc7p_Doa10p_complex
   PAS_chr4_0259_misf_G4 => PAS_chr4_0259_misf_G5  (endoplasmic reticulum)

7280. PAS_chr4_0259_cycle_accumulation
   PAS_chr4_0259_misf => PAS_chr4_0259_misf2  (endoplasmic reticulum)

7281. PAS chr4 0259 cycle accumulation sec acc kar2p complex
   120 ATP + 120 H2O + PAS_chr4_0259_misf2 => 120 ADP + 120 Phosphate + 120 H+ + PAS_chr4_0259_misfolding_acc  (endoplasmic reticulum)

7282. PAS chr4 0259 ERAD sec Dsk2p Rad23p Uba1p complex
   PAS_chr4_0259_misf_G6 => PAS_chr4_0259_misfolding  (cytoplasm)

7283. PAS_chr4_0259_degradation_misfolding_c
   PAS_chr4_0259_misfolding => PAS_chr4_0259_subunit  (cytoplasm)

7284. r_PAS_chr4_0259_subunit_degradation
   642 H2O + 642 ATP + PAS_chr4_0259_subunit => 642 H+ + 642 Phosphate + 18 L-Glutamine + 24 L-Glutamate + 642 ADP + 11 L-Methionine + 37 L-Serine + 36 L-Alanine + 21 L-Aspartate + 30 Glycine + 20 L-Asparagine + 22 L-Arginine + 16 L-Tryptophan + 26 L-Phenylalanine + 33 L-Lysine + 13 L-Tyrosine + 31 L-Threonine + 7 L-Cysteine + 36 L-Leucine + 23 L-Histidine + 36 L-Valine + 19 L-Proline + 36 L-Isoleucine  (cytoplasm)

7285. PAS_chr4_0259_COPII_TransM_ERGL1B_sec_Sec12p_Sar1p_Sec23p_Sec24p_Bet1p_Bos1p_complex Pre budding complex forming for soluble proteins
   H2O + GTP + PAS_chr4_0259 => Phosphate + H+ + GDP + PAS_chr4_0259_COP_coated  (endoplasmic reticulum)

7286. PAS_chr4_0259_COPII_TransM_ERGL1B_sec_Sec12p_Sar1p_Shl23p_Lst1p_Bet1p_Bos1p_complex Pre budding complex forming for soluble proteins
   H2O + GTP + PAS_chr4_0259 => Phosphate + H+ + GDP + PAS_chr4_0259_COP_coated  (endoplasmic reticulum)

7287. PAS_chr4_0259 Mature
   PAS_chr4_0259 => PAS_chr4_0259_mature  (Golgi)

7288. PAS chr4 0264 ERAD misfold sec Kar2p complex
   6 ATP + 6 H2O + PAS_chr4_0264 => 6 ADP + 6 Phosphate + 6 H+ + PAS_chr4_0264_misf  (endoplasmic reticulum)

7289. PAS_chr4_0264_ERAD2B
   PAS_chr4_0264_misf => PAS_chr4_0264_misf_G1  (endoplasmic reticulum)

7290. PAS_chr4_0264_ER no real function3
   PAS_chr4_0264_misf_G1 => PAS_chr4_0264_misf_G2  (endoplasmic reticulum)

7291. PAS_chr4_0264_ER no real function4
   PAS_chr4_0264_misf_G2 => PAS_chr4_0264_misf_G3  (endoplasmic reticulum)

7292. PAS chr4 0264 GPImisfoldII
   PAS_chr4_0264_misf_G3 => PAS_chr4_0264_misf_G4  (endoplasmic reticulum)

7293. PAS chr4 0264 sec Ubc6p Ubc7p Hrd1p Hrd3p Der1p complex
   PAS_chr4_0264_misf_G4 => PAS_chr4_0264_misf_G5  (endoplasmic reticulum)

7294. PAS_chr4_0264_ERADM2_sec_Ubc6p_Ubc7p_Doa10p_complex
   PAS_chr4_0264_misf_G4 => PAS_chr4_0264_misf_G5  (endoplasmic reticulum)

7295. PAS_chr4_0264_cycle_accumulation
   PAS_chr4_0264_misf => PAS_chr4_0264_misf2  (endoplasmic reticulum)

7296. PAS chr4 0264 cycle accumulation sec acc kar2p complex
   60 ATP + 60 H2O + PAS_chr4_0264_misf2 => 60 ADP + 60 Phosphate + 60 H+ + PAS_chr4_0264_misfolding_acc  (endoplasmic reticulum)

7297. PAS chr4 0264 ERAD sec Dsk2p Rad23p Uba1p complex
   PAS_chr4_0264_misf_G6 => PAS_chr4_0264_misfolding  (cytoplasm)

7298. PAS_chr4_0264_degradation_misfolding_c
   PAS_chr4_0264_misfolding => PAS_chr4_0264_subunit  (cytoplasm)

7299. r_PAS_chr4_0264_subunit_degradation
   291 H2O + 291 ATP + PAS_chr4_0264_subunit => 291 H+ + 291 Phosphate + 8 L-Glutamine + 14 L-Glutamate + 291 ADP + 4 L-Methionine + 20 L-Serine + 20 L-Alanine + 2 L-Aspartate + 17 Glycine + 8 L-Asparagine + 8 L-Arginine + 9 L-Tryptophan + 18 L-Phenylalanine + 11 L-Lysine + 7 L-Tyrosine + 8 L-Threonine + 7 L-Cysteine + 27 L-Leucine + 3 L-Histidine + 23 L-Valine + 5 L-Proline + 6 L-Isoleucine  (cytoplasm)

7300. PAS_chr4_0264_COPII_TransM_ERGL1B_sec_Sec12p_Sar1p_Sec23p_Sec24p_Bet1p_Bos1p_complex Pre budding complex forming for soluble proteins
   H2O + GTP + PAS_chr4_0264 => Phosphate + H+ + GDP + PAS_chr4_0264_COP_coated  (endoplasmic reticulum)

7301. PAS_chr4_0264_COPII_TransM_ERGL1B_sec_Sec12p_Sar1p_Shl23p_Lst1p_Bet1p_Bos1p_complex Pre budding complex forming for soluble proteins
   H2O + GTP + PAS_chr4_0264 => Phosphate + H+ + GDP + PAS_chr4_0264_COP_coated  (endoplasmic reticulum)

7302. PAS_chr4_0264 Mature
   PAS_chr4_0264 => PAS_chr4_0264_mature  (Golgi)

7303. PAS_chr4_0269 folding into n
   PAS_chr4_0269_peptide => PAS_chr4_0269_folding  (nucleus)

7304. PAS_chr4_0269 Misfolding
   PAS_chr4_0269_folding => PAS_chr4_0269_misfolding  (nucleus)

7305. PAS_chr4_0269 Misfolding
   PAS_chr4_0269_misfolding => PAS_chr4_0269_subunit  (nucleus)

7306. PAS_chr4_0272 folding into m
   PAS_chr4_0272_peptide => PAS_chr4_0272_folding  (mitochondrion)

7307. PAS_chr4_0272 Misfolding
   PAS_chr4_0272_folding => PAS_chr4_0272_misfolding  (mitochondrion)

7308. PAS_chr4_0272 Misfolding
   PAS_chr4_0272_misfolding => PAS_chr4_0272_subunit  (mitochondrion)

7309. PAS_chr4_0283_degradation_misfolding_c
   PAS_chr4_0283_misfolding => PAS_chr4_0283_subunit  (cytoplasm)

7310. r_PAS_chr4_0283_subunit_degradation
   222 H2O + 222 ATP + PAS_chr4_0283_subunit => 222 H+ + 222 Phosphate + 6 L-Glutamine + 10 L-Glutamate + 222 ADP + 5 L-Methionine + 14 L-Serine + 12 L-Alanine + 8 L-Aspartate + 11 Glycine + 10 L-Asparagine + 6 L-Arginine + 4 L-Tryptophan + 9 L-Phenylalanine + 13 L-Lysine + 13 L-Tyrosine + 9 L-Threonine + 14 L-Leucine + 2 L-Histidine + 7 L-Valine + 12 L-Proline + 7 L-Isoleucine  (cytoplasm)

7311. PAS chr4 0283 M8 GLNG Golgi N linked glycosylation I sec Och1p complex
   GDP-D-mannose + PAS_chr4_0283_M8 => GDP + PAS_chr4_0283_M8_GNG_G1  (Golgi)

7312. PAS chr4 0283 M8 GLNG Golgi N linked glycosylation II sec MPOLI complex
   1.8 GDP-D-mannose + PAS_chr4_0283_M8_GNG_G1 => 1.8 GDP + PAS_chr4_0283_M8_GNG_G2  (Golgi)

7313. PAS chr4 0283 M8 GLNG Golgi N linked glycosylation III sec MPoLII complex
   6 GDP-D-mannose + PAS_chr4_0283_M8_GNG_G2 => 6 GDP + PAS_chr4_0283_M8_GNG_G3  (Golgi)

7314. PAS chr4 0283 M8 GLNG Golgi N linked glycosylation II sec Mnn2pA complex
   0.2 GDP-D-mannose + PAS_chr4_0283_M8_GNG_G3 => 0.2 GDP + PAS_chr4_0283_M8_GNG_G4  (Golgi)

7315. PAS_chr4_0283_M8_GNG_G4 Mature
   PAS_chr4_0283_M8_GNG_G4 => PAS_chr4_0283_M8_GNG_G4_mature  (Golgi)

7316. PAS chr4 0283 M8 GLNG Golgi N linked glycosylation II sec Mnn2pB complex
   0.2 GDP-D-mannose + PAS_chr4_0283_M8_GNG_G3 => 0.2 GDP + PAS_chr4_0283_M8_GNG_G4  (Golgi)

7317. PAS chr4 0283 M8 GLNG Golgi N linked glycosylation II sec Mnn2pC complex
   0.2 GDP-D-mannose + PAS_chr4_0283_M8_GNG_G3 => 0.2 GDP + PAS_chr4_0283_M8_GNG_G4  (Golgi)

7318. PAS_chr4_0284_DSB_PDI_BIP_NEFS_complex Formation of folding complex with Kar2ATP and disulfide bond formation
   2.55 ATP + 2.55 H2O + PAS_chr4_0284 => 2.55 ADP + 2.55 Phosphate + 2.55 H+ + PAS_chr4_0284_Kar2ATPcplx  (endoplasmic reticulum)

7319. PAS chr4 0284 DSB ERAD sec Dsk2p Rad23p Uba1p complex
   PAS_chr4_0284_DSB_misf_G6 => PAS_chr4_0284_misfolding  (cytoplasm)